One subsystem of AGORA2 Eubacterium limosum KIST612, a genome-scale metabolic model of Eubacterium limosum KIST612, version 2.01: 9 reactions and 11 genes.

1. 3-aminobutyryl-CoA ammonia-lyase, EC 4.3.1.14
   L-3-Aminobutyryl-CoA + H+ -> crotonoyl-CoA(4-) + Ammonium  (cytosol)
   Genes: g.3647.peg.3693

2. 4-hydroxy-tetrahydrodipicolinate synthase
   L-Aspartate 4-semialdehyde + Pyruvate <-> 4-hydroxy-tetrahydrodipicolinate + H2O + H+  (cytosol)
   Genes: 903814.3.1684.peg or 903814.3.1797.peg or 903814.3.3003.peg or 903814.3.544.peg

3. 4-hydroxy-tetrahydrodipicolinate reductase
   4-hydroxy-tetrahydrodipicolinate + H+ + NADH <-> H2O + NAD+ + 2,3,4,5-Tetrahydrodipicolinate  (cytosol)
   Genes: 903814.3.3004.peg

4. L,L-diaminopimelate aminotransferase, EC 2.6.1.83
   LL-2,6-Diaminoheptanedioate + 2-Oxoglutarate <-> L-glutamate + H2O + H+ + 2,3,4,5-Tetrahydrodipicolinate  (cytosol)
   Genes: 903814.3.3005.peg

5. Dihydrodipicolinate reductase (NADPH), reversible, EC 1.3.1.26
   2,3-Dihydrodipicolinate + H+ + NADPH <-> NADP+ + 2,3,4,5-Tetrahydrodipicolinate  (cytosol)

6. Lysine biosynthesis AAA pathway 2/AcetylCoA to Lysine
   N2-Acetyl-L-aminoadipyl-delta-phosphate + NADPH -> N2-Acetyl-L-aminoadipate semialdehyde + NADP+ + phosphate  (cytosol)
   Genes: g.3647.peg.2587

7. N-acetyl-L,L-diaminopimelate deacetylase, EC 3.5.1.47
   H2O + N6-Acetyl-LL-2,6-diaminoheptanedioate <-> LL-2,6-Diaminoheptanedioate + Acetate  (cytosol)
   Genes: 903814.3.3080_17.peg

8. diaminopimelate decarboxylase, EC 4.1.1.20
   meso-2,6-Diaminoheptanedioate + H+ -> CO2 + L-lysine  (cytosol)
   Genes: 903814.3.1929_22.peg

9. lysine decarboxylase, EC 4.1.1.18
   H+ + L-lysine -> 1,5-Diaminopentane + CO2  (cytosol)
   Genes: g.3647.peg.3235

Genes: 903814.3.3005.peg, g.3647.peg.3693, 903814.3.3004.peg, 903814.3.1684.peg, 903814.3.1797.peg, 903814.3.3003.peg, 903814.3.544.peg, g.3647.peg.2587, 903814.3.3080_17.peg, 903814.3.1929_22.peg, g.3647.peg.3235

Subsystem: Lysine metabolism